Vitamin B6 metabolism in Lactobacillus paracasei LPC 37
Subsystem of AGORA2 Lactobacillus paracasei LPC 37, a genome-scale metabolic model of Lactobacillus paracasei LPC 37, version 2.01. It holds 12 reactions and 15 genes.
Reactions are grouped by the subsystem they have in other AGORA2 strains.

1. 4-Hydroxy-L-threonine synthase (4HTHRS), EC 4.2.3.1
   Water + O-Phospho-4-hydroxy-L-threonine → 4-Hydroxy-L-threonine + hydrogenphosphate  (cytoplasm)
   Genes: LCALPC37_RS08400 or WP_003606973.1
   MetaNetX MNXR239

2. 4-Hydroxy-L-threonine decarboxylase (HTHRDC)
   4-Hydroxy-L-threonine + proton ⇌ 3-Aminopropane-1,2-diol + Carbon dioxide  (cytoplasm)
   Genes: WP_003581415.1

3. Erythrose 4-phosphate dehydrogenase (E4PD), EC 1.2.1.72
   D-Erythrose 4-phosphate + Water + Nicotinamide adenine dinucleotide ⇌ 4-Phospho-D-erythronate + 2 proton + Nicotinamide adenine dinucleotide - reduced  (cytoplasm)
   Genes: 1051656.3.2950.peg
   MetaNetX MNXR1822

4. Erythronate 4-phosphate (4per) dehydrogenase (PERD), EC 1.1.1.290
   4-Phospho-D-erythronate + Nicotinamide adenine dinucleotide ⇌ proton + Nicotinamide adenine dinucleotide - reduced + 2-Oxo-3-hydroxy-4-phosphobutanoate  (cytoplasm)
   Genes: 1051656.3.2839_4.peg or 1051656.3.413_4.peg
   MetaNetX MNXR4160

5. NAD-dependent threonine 4-phosphate dehydrogenase (PHTHRDH), EC 1.1.1.262
   Nicotinamide adenine dinucleotide + O-Phospho-4-hydroxy-L-threonine ⇌ 2-Amino-3-oxo-4-phosphonooxybutyrate + proton + Nicotinamide adenine dinucleotide - reduced  (cytoplasm)
   Genes: 1051656.3.1653_7.peg
   MetaNetX MNXR85368

6. 4-hydroxythreonine-4-phosphate dehydrogenase (AMOPBHL), EC 1.1.1.262
   2-Amino-3-oxo-4-phosphonooxybutyrate + proton → 3-Amino-2-oxopropyl phosphate + Carbon dioxide  (cytoplasm)
   Genes: LCALPC37_RS06440 or WP_003568001.1
   MetaNetX MNXR85587

7. 4-(phosphonooxy)threonine:NAD oxidoreductase (POTOR)
   Nicotinamide adenine dinucleotide + O-Phospho-4-hydroxy-L-threonine ⇌ 3-Amino-2-oxopropyl phosphate + Carbon dioxide + Nicotinamide adenine dinucleotide - reduced  (cytoplasm)
   Genes: WP_003568001.1 or LCALPC37_RS06440

8. Pyridoxamine Kinase (PYDAMK), EC 2.7.1.35
   ATP + Pyridoxamine → ADP + proton + Pyridoxamine 5-phosphate  (cytoplasm)
   Genes: LCALPC37_RS03205 or WP_003587298.1 or WP_003571123.1 or LCALPC37_RS08405
   Rhea 25107; KEGG R02493; MetaNetX MNXR103357

9. Pyridoxamine 5-Phosphate Oxidase (PYAM5POr), EC 1.4.3.5
   Water + O2 + Pyridoxamine 5-phosphate → Hydrogen peroxide + Ammonium + Pyridoxal 5-phosphate  (cytoplasm)
   Genes: LCALPC37_RS12195
   MetaNetX MNXR84084

10. Pyridoxal Kinase (PYDXK), EC 2.7.1.35
   ATP + Pyridoxal → ADP + proton + Pyridoxal 5-phosphate  (cytoplasm)
   Genes: 1051656.3.2368_11.peg
   Rhea 10227; KEGG R00174; MetaNetX MNXR103361

11. Pyridoxine Kinase (PYDXNK), EC 2.7.1.35
   ATP + Pyridoxine → ADP + proton + Pyridoxine 5-phosphate  (cytoplasm)
   Genes: WP_003587298.1 or LCALPC37_RS03205 or LCALPC37_RS08405 or WP_003571123.1
   Rhea 25111; KEGG R01909; MetaNetX MNXR103362

12. pyridoxine 5-phosphate oxidase (anaerboic (PDX5PO2), EC 1.4.3.5
   Nicotinamide adenine dinucleotide + Pyridoxine 5-phosphate → proton + Nicotinamide adenine dinucleotide - reduced + Pyridoxal 5-phosphate  (cytoplasm)